One subsystem of AGORA2 Enterococcus faecium VAN 342, a genome-scale metabolic model of Enterococcus faecium VAN 342, version 2.01: 8 reactions and 6 genes.

- Arabinotriose + 2 H2O => 3 L-arabinose in the extracellular space. arabinotriose arabinosidase (EC 3.2.1.55), encoded by SKY_RS11935 or SKY_RS11910.
- 2 H2O + Kestose (2 fru, 1 glc inulin-type fructo-oligosaccharide) => 2 D-Fructose + D-glucose in the extracellular space. Beta-2-1 fructan degradation, extracellular (EC 3.2.1.65), no gene assigned.
- 4 H2O + Kestopentaose (4 fru, 1 glc inulin-type fructo-oligosaccharide) => 4 D-Fructose + D-glucose in the extracellular space. Beta-2-1 fructan degradation, extracellular (EC 3.2.1.65), no gene assigned.
- 3 H2O + Kestotetraose (3 fru, 1 glc inulin-type fructo-oligosaccharide) => 3 D-Fructose + D-glucose in the extracellular space. Beta-2-1 fructan degradation, extracellular (EC 3.2.1.65), no gene assigned.
- H2O + Stachyose <=> D-Galactose + Raffinose in the cytosol. a-galactosidase (stachyose) (EC 3.2.1.22), encoded by SKY_RS16915 or SKY_RS04785 or SKY_RS16920.
- H2O + Raffinose => D-Galactose + Sucrose in the cytosol. Raffinose galactohydrolase (EC 3.2.1.22), encoded by SKY_RS16920 or SKY_RS04785 or SKY_RS16915.
- H2O + Raffinose => D-Fructose + Melibiose in the cytosol. raffinose hydrolyzing enzyme (EC 3.2.1.26), encoded by SKY_RS12750.
- H2O + Melibiose => D-Galactose + D-glucose in the cytosol. a-galactosidase (melibiose) (EC 3.2.1.22), encoded by SKY_RS16915 or SKY_RS04785 or SKY_RS16920.

Genes: SKY_RS11935, SKY_RS11910, SKY_RS16915, SKY_RS04785, SKY_RS16920, SKY_RS12750

Subsystem: Plant polysaccharide degradation